AGORA2 Escherichia coli KTE78: Benzoate degradation
Organism: Escherichia coli KTE78
4 reactions and 3 genes.

1. 3-oxoadipyl-CoA thiolase, EC 2.3.1.174
   CoA + 3-Oxoadipyl-CoA -> Acetyl-CoA + Succinyl-CoA  (cytosol)

2. 1,2-dihydrodihydroxybenzoate dehydrogenase, EC 1.3.1.25
   cis-1,2-dihydroxycyclohexa-3,5-diene-1-carboxylate + NAD+ -> Catechol + CO2 + H+ + NADH  (cytosol)
   Genes: WP_001589862.1

3. benzoylformate carboxy-lyase
   Benzoylformate + H+ <-> Benzaldehyde + CO2  (cytosol)
   Genes: A1US_RS11305

4. 4-carboxymuconolactone decarboxylase, EC 4.1.1.44
   2-Carboxy-2,5-dihydro-5-oxofuran-2-acetate + H+ -> 5-Oxo-4,5-dihydrofuran-2-acetate + CO2  (cytosol)
   Genes: A1US_RS12655